One subsystem of SRR9220730.asm1 (Gibbons-Lab/2021_microbiome_course_data), a genome-scale metabolic model of an organism or community that the file does not name: 20 reactions and 16 genes.
The model file names no subsystems; reactions are grouped by the subsystem or pathway that their identifiers have in BiGG, VMH, KEGG or MetaCyc, so a group may be only a fragment of its pathway.

reaction | equation | compartment | EC | gene rule | PMID
3-hydroxyisobutyryl-CoA hydrolase | (S)-3-Hydroxyisobutyryl-CoA + H2O => 3-Hydroxy-2-methylpropanoate + CoA + H+ | cytosol | 3.1.2.4 | - | -
Acyl CoA dehydrogenase  isobutyryl CoA | 2 Isobutyryl-CoA + O2 => 2 2-Methylprop-2-enoyl-CoA + 2 H2O | cytosol | 1.3.99.2 | - | -
Dihydroxy-acid dehydratase (2,3-dihydroxy-3-methylbutanoate) | (R)-2,3-Dihydroxy-3-methylbutanoate => 3-Methyl-2-oxobutanoate + H2O | cytosol | 4.2.1.9 | k141_50_64 | -
2-isopropylmalate synthase | 3-Methyl-2-oxobutanoate + Acetyl-CoA + H2O => 3-Carboxy-3-hydroxy-4-methylpentanoate + CoA + H+ | cytosol | 2.3.3.13 | k141_46_54 | -
2-isopropylmalate hydratase | 2-Isopropylmaleate + H2O <=> 3-Carboxy-3-hydroxy-4-methylpentanoate | cytosol | 4.2.1.33 | k141_28_22 or k141_28_23 or (k141_28_22 and k141_28_23) | -
Valine transaminase | 2-Oxoglutarate + L-Valine <=> 3-Methyl-2-oxobutanoate + L-Glutamate | cytosol | 2.6.1.42, 2.6.1.6 | k141_69_8 | -
Valine-pyruvate aminotransferase | 3-Methyl-2-oxobutanoate + L-Alanine <=> Pyruvate + L-Valine | cytosol | 2.6.1.66 | k141_33_4 or k141_58_150 | -
2-aceto-2-hydroxybutanoate synthase | 2-Oxobutanoate + H+ + Pyruvate => (S)-2-Aceto-2-hydroxybutanoate + CO2 | cytosol | 2.2.1.6 | k141_25_131 or k141_25_132 or (k141_25_131 and k141_25_132) | -
Ketol-acid reductoisomerase (2-Acetolactate) | (S)-2-Aceto-2-hydroxybutanoate + H+ + NADPH <=> (R)-2,3-Dihydroxy-3-methylpentanoate + NADP+ | cytosol | 1.1.1.86 | k141_46_10 or k141_46_9 | -
Dihydroxy-acid dehydratase (2,3-dihydroxy-3-methylpentanoate) | (R)-2,3-Dihydroxy-3-methylpentanoate => (S)-3-Methyl-2-oxopentanoate + H2O | cytosol | 4.2.1.9 | k141_50_64 | -
Isoleucine transaminase | 2-Oxoglutarate + L-Isoleucine <=> (S)-3-Methyl-2-oxopentanoate + L-Glutamate | cytosol | 2.6.1.42 | k141_69_8 | -
Leucine transaminase | 2-Oxoglutarate + L-Leucine <=> 4-Methyl-2-oxopentanoate + L-Glutamate | cytosol | 2.6.1.42, 2.6.1.6, 2.6.1.67 | k141_69_8 | -
Acetolactate synthase | H+ + 2 Pyruvate => (S)-2-Acetolactate + CO2 | cytosol | 2.2.1.6 | k141_25_131 or k141_25_132 or (k141_25_131 and k141_25_132) | -
Ketol-acid reductoisomerase (2,3-dihydroxy-3-methylbutanoate) | (R)-2,3-Dihydroxy-3-methylbutanoate + NADP+ <=> (S)-2-Acetolactate + H+ + NADPH | cytosol | 1.1.1.383, 1.1.1.86 | k141_46_10 or k141_46_9 | -
IBHH | 2 methylbutyraldehyde + NADH <=> H+ + Isobutanol + NAD+ | cytosol | - | k141_30_118 or k141_30_24 | -
3-isopropylmalate dehydrogenase | 3-Carboxy-2-hydroxy-4-methylpentanoate + NAD+ => 3-Carboxy-4-methyl-2-oxopentanoate + H+ + NADH | cytosol | 1.1.1.85 | k141_43_50 | -
2-Oxo-4-methyl-3-carboxypentanoate decarboxylation | 3-Carboxy-4-methyl-2-oxopentanoate + H+ => 4-Methyl-2-oxopentanoate + CO2 | cytosol | 1.1.1.85 | k141_43_50 (can also be spontaneous) | -
3-isopropylmalate dehydratase | 3-Carboxy-2-hydroxy-4-methylpentanoate <=> 2-Isopropylmaleate + H2O | cytosol | 4.2.1.33 | k141_28_22 or k141_28_23 or (k141_28_22 and k141_28_23) | -
L-threonine deaminase | L-Threonine => 2-Oxobutanoate + Ammonium | cytosol | 4.3.1.19 | k141_16_22 or k141_25_131 or k141_25_132 or k141_58_22 | -
Isoleucine biosynthesi step i | 2-Oxobutanoate + Hydroxy ethyl Thiamin diphosphate => (S)-2-Aceto-2-hydroxybutanoate + Thiamine diphosphate | cytosol | - | k141_25_132 or (k141_25_131 and k141_25_132) | -

Genes: k141_25_131, k141_25_132, k141_50_64, k141_30_118, k141_30_24, k141_69_8, k141_43_50, k141_28_22, k141_28_23, k141_46_54, k141_46_10, k141_46_9, k141_16_22, k141_58_22, k141_33_4, k141_58_150

Subsystem: Valine, leucine, and isoleucine metabolism